A KEGG organism pathway
Organism: Roseovarius sp. THAF27 (Prokaryotes > Bacteria > Alphaproteobacteria > Roseovarius)
Genes are placed on KEGG's reference pathway by orthology. The organism may not use every step.

Genes
* icd (FIU89_16005): isocitrate dehydrogenase [K00031; EC 1.1.1.42]
* FIU89_05885: Soluble hydrogenase 42 kDa subunit [K00830; EC 2.6.1.44, 2.6.1.45, 2.6.1.51]
* FIU89_11575: Soluble hydrogenase 42 kDa subunit [K00830; EC 2.6.1.44, 2.6.1.45, 2.6.1.51]
* FIU89_17520: Soluble hydrogenase 42 kDa subunit [K00830; EC 2.6.1.44, 2.6.1.45, 2.6.1.51]
* FIU89_17600: Malonyl-CoA decarboxylase (MCD) [K01578; EC 4.1.1.9]
* yngG (FIU89_12320): hydroxymethylglutaryl-CoA lyase [K01640; EC 4.1.3.4]
* fldA1 (FIU89_00420): alpha-methylacyl-CoA racemase [K01796; EC 5.1.99.4]
* FIU89_01130: Long-chain-fatty-acid--CoA ligase FadD15 [K01897; EC 6.2.1.3]
* nudC (FIU89_02140): NAD+ diphosphatase [K03426; EC 3.6.1.22]
* katA (FIU89_11550): catalase [K03781; EC 1.11.1.6]
* sodB (FIU89_07765): superoxide dismutase, Fe-Mn family [K04564; EC 1.15.1.1]
* sodC (FIU89_09580): superoxide dismutase, Cu-Zn family [K04565; EC 1.15.1.1]

The pathway described above: Peroxisome - Roseovarius sp. THAF27
KEGG pathway roh04146
Class: Cellular Processes > Transport and catabolism
